Organism: Saccharomyces cerevisiae
Category: Metabolite Pathway / Metabolic

Description
The biosynthesis of cardiolipin (CL) begins in the endoplasmic reticulum. Glycerone phosphate interacts with an NADPH resulting in the release of NADP and glycerol 3-phosphate. Glycerol 3-phosphate reacts with glycerol-3-phosphate O-acyltransferase resulting in the release of 1-acyl-sn-glycerol 3-phosphate (lysophosphatidic acid or LysoPA). The resulting compound reacts with an acyl-CoA via lysophosphatidate acyltransferase, resulting in the release of a phosphatidic acid (PA or 1,2-diacyl-sn-glycerol 3-phosphate). Phosphatidic acid is transported to the mitochondrial outer membrane. Once in, it gets transported into the mitochondrial inner membrane. The phosphatidic acid reacts with cytidine triphosphate through a phosphatidate cytidyltransferase resulting in the release of a CDP-diacylglycerol (CDP-DG). The resulting compound reacts with a glycerol 3-phosphate through a CDP-diacylglycerol-glycerol-3-phosphate 3-phosphatidyltransferase resulting in the release of cytidine monophosphate and phosphatidylglycerophosphate (PGP). PGP reacts with phosphatidylglycerophosphatase GEP4 resulting in the release of phosphatidylglycerol (PG). PG reacts with a CDP-DG through a cardiolipin synthase resulting in the release of CL and cytidine monophosphate. Cardiolipin remodelling begins with the removal of an acyl chain to form 1-monolysocardiolipin (1-MLCL) via the lipase Cld1p. This is followed by the enzyme Taz1p transferring an acyl chain from a phospholipid (e.g. phosphatidylcholine) to reform cardiolipin.

Reactions and transport
1. Hydrogen Ion + Glycerone phosphate + NADPH => NADP + Glycerol 3-phosphate
2. (2E)-Hexadecenoyl-CoA + Glycerol 3-phosphate => Coenzyme A + 1-palmitoylglycerol 3-phosphate; catalysed by Glycerol-3-phosphate O-acyltransferase (GPT2, SCT1)
3. Palmityl-CoA + 1-palmitoylglycerol 3-phosphate => Coenzyme A + PA(16:1(9Z)/16:1(9Z)); catalysed by oleoyl-CoA: lysophosphatidate acyltransferase (LOA1, ALE1, TGL4, SLC1, TGL5)
4. Transport: PA(16:1(9Z)/16:1(9Z)) [Endoplasmic Reticulum] => PA(16:1(9Z)/16:1(9Z)) [Mitochondrial Outer Membrane]; transporter: ERMES COMPLEX (MMM1, MDM12, MDM10, MDM34)
5. Transport: PA(16:1(9Z)/16:1(9Z)) [Mitochondrial Outer Membrane] => PA(16:1(9Z)/16:1(9Z)) [Inner Membrane]; transporter: Ups1/Mdm35p heterodimer (UPS1, MDM35)
6. Cytidine triphosphate + Hydrogen Ion + PA(16:1(9Z)/16:1(9Z)) => CDP-DG(16:1(9Z)/16:1(9Z)) + Pyrophosphate; catalysed by Phosphatidate cytidylyltransferase (CDS1, TAM41); EC 2.7.7.41
7. CDP-DG(16:1(9Z)/16:1(9Z)) + Glycerol 3-phosphate => Cytidine monophosphate + PGP(16:1(9Z)/16:1(9Z)) + Hydrogen Ion; catalysed by CDP-diacylglycerol--glycerol-3-phosphate 3-phosphatidyltransferase (PGS1); EC 2.7.8.5
8. PGP(16:1(9Z)/16:1(9Z)) + Water => PG(16:1(9Z)/16:1(9Z)) + Phosphate; catalysed by Phosphatidylglycerophosphatase GEP4, mitochondrial (GEP4); EC 3.1.3.27
9. CDP-DG(16:1(11Z)/16:1(11Z)) + PG(16:1(9Z)/16:1(9Z)) => Cytidine monophosphate + CL(16:1(9Z)/16:1(9Z)/16:1(11Z)/16:1(11Z)) + Hydrogen Ion; catalysed by Cardiolipin synthase (CMP-forming) (CRD1); EC 2.7.8.41
10. CL(16:1(9Z)/16:1(9Z)/16:1(11Z)/16:1(11Z)) => CL(16:1(9Z)/16:1(9Z)/16:1(11Z)/16:1(11Z)) (the change is not specified)
11. CL(16:1(9Z)/16:1(9Z)/16:1(11Z)/16:1(11Z)) => 1-MLCL(0:0/16:0/16:0/16:0); catalysed by lipase Cldp1 (CENPK1137D_3078)
12. 1-MLCL(0:0/16:0/16:0/16:0) => 2-MLCL(16:0/16:0/16:0/0:0)
13. 2-MLCL(16:0/16:0/16:0/0:0) => 2-MLCL(16:0/16:0/16:0/0:0) (the change is not specified)
14. 2-MLCL(16:0/16:0/16:0/0:0) => CL(16:1(9Z)/16:1(9Z)/16:1(11Z)/16:1(11Z)); catalysed by transacylase Taz1p (CENPK1137D_1833)

Proteins
Glycerol-3-phosphate O-acyltransferase 2 (GPT2, P36148); Glycerol-3-phosphate O-acyltransferase 1 (SCT1, P32784); acyl-CoA:lyso-phospholipid acyltransferase (ALE1, Q08548); Probable 1-acyl-sn-glycerol-3-phosphate acyltransferase (SLC1, P33333); Lipase 4 (TGL4, P36165); Lysophosphatidic acid:oleoyl-CoA acyltransferase 1 (LOA1, Q06508); Lipase 5 (TGL5, Q12043); CDP-diacylglycerol--glycerol-3-phosphate 3-phosphatidyltransferase (PGS1, P25578); Phosphatidate cytidylyltransferase, mitochondrial (TAM41, P53230); Phosphatidylglycerophosphatase GEP4, mitochondrial (GEP4, P38812); Protein UPS1, mitochondrial (UPS1, Q05776); Mitochondrial distribution and morphology protein 34 (MDM34, P53083); Phosphatidate cytidylyltransferase (CDS1, P38221); Mitochondrial distribution and morphology protein 35 (MDM35, O60200); Maintenance of mitochondrial morphology protein 1 (MMM1, P41800); Mitochondrial distribution and morphology protein 10 (MDM10, P18409); Mitochondrial distribution and morphology protein 12 (MDM12, Q92328); Cardiolipin synthase (CMP-forming) (CRD1, Q07560); lipase Cldp1 (CENPK1137D_3078, N1P9W4); transacylase Taz1p (CENPK1137D_1833, N1NWI7)

Metabolites
(2E)-Hexadecenoyl-CoA; 1-MLCL(0:0/16:0/16:0/16:0); 1-palmitoylglycerol 3-phosphate; 2-MLCL(16:0/16:0/16:0/0:0); CDP-DG(16:1(11Z)/16:1(11Z)); CDP-DG(16:1(9Z)/16:1(9Z)); CL(16:1(9Z)/16:1(9Z)/16:1(11Z)/16:1(11Z)); Coenzyme A; Cytidine monophosphate; Cytidine triphosphate; Glycerol 3-phosphate; Glycerone phosphate; Hydrogen Ion; NADP; NADPH; PA(16:1(9Z)/16:1(9Z)); PG(16:1(9Z)/16:1(9Z)); PGP(16:1(9Z)/16:1(9Z)); Palmityl-CoA; Phosphate; Pyrophosphate; Water

References
PMID 24184646, PMID 8196651, PMID 7961476, PMID 15210723, PMID 7476212, PMID 8789261, PMID 9169874, PMID 11544256, PMID 8196765, PMID 24374639, PMID 7608137, PMID 1332308, PMID 8972579

Pathway: Cardiolipin Biosynthesis CL(16:1(9Z)/16:1(9Z)/16:1(11Z)/16:1(11Z)) (SMP0011978, PW012836)